Glycine, serine, alanine and threonine metabolism in Morganella morganii
Subsystem of Morganella_morganii_subsp_morganii_KT (opencobra/cobratoolbox), a genome-scale metabolic model of Morganella morganii. It holds 20 reactions and 27 genes.

reaction | equation | compartment | EC | gene rule | PMID
aspartate kinase, irreversible | ATP + L-aspartate(1-) → ADP + 4-Phospho-L-aspartate | cytosol | - | 1124991.3.peg.1630 or 1124991.3.peg.2073 or 1124991.3.peg.3118 | -
aspartate-semialdehyde dehydrogenase | NADP+ + phosphate + L-Aspartate 4-semialdehyde ⇌ H+ + NADPH + 4-Phospho-L-aspartate | cytosol | 1.2.1.11 | 1124991.3.peg.1738 or 1124991.3.peg.429 | -
choline dehydrogenase | NAD+ + Choline → H+ + NADH + betaine aldehyde | cytosol | 1.1.1, 1.1.1.1 | g.24411.CDS.3285 or g.24411.CDS.2031 or g.24411.CDS.2990 | -
glycerate dehydrogenase | H+ + NADH + 3-hydroxypyruvate ⇌ NAD+ + D-glycerate | cytosol | - | g.24411.CDS.2194 or g.24411.CDS.2194 or g.24411.CDS.2194 | -
Glycerate dehydrogenase (NADP) | H+ + NADPH + 3-hydroxypyruvate ⇌ NADP+ + D-glycerate | cytosol | - | g.24411.CDS.2194 or g.24411.CDS.2194 | -
homoserine dehydrogenase (NADH) | NAD+ + L-homoserine ⇌ H+ + NADH + L-Aspartate 4-semialdehyde | cytosol | - | 1124991.3.peg.1630 or 1124991.3.peg.2073 | -
homoserine dehydrogenase (NADPH) | NADP+ + L-homoserine ⇌ H+ + NADPH + L-Aspartate 4-semialdehyde | cytosol | 1.1.1.3 | 1124991.3.peg.1630 or 1124991.3.peg.2073 | -
homoserine kinase | ATP + L-homoserine → H+ + ADP + O-phosphonato-L-homoserine(2-) | cytosol | 2.7.1.39 | 1124991.3.peg.2074 | -
threonine synthase | H2O + O-phosphonato-L-homoserine(2-) → phosphate + L-threonine | cytosol | 4.2.3.1 | 1124991.3.peg.2075 | -
Threonine Aldolase | L-threonine ⇌ acetaldehyde + Glycine | cytosol | - | 1124991.3.peg.2484 | -
glycine-cleavage complex | H+ + Glycine + Lipoylprotein → CO2 + S-Aminomethyldihydrolipoylprotein | cytosol | 1.4.4.2 | g.24411.CDS.3646 | -
glycine cleavage complex | 5,6,7,8-Tetrahydrofolate + S-Aminomethyldihydrolipoylprotein → Ammonium + Dihydrolipolprotein + 5,10-Methylenetetrahydrofolate | cytosol | 2.1.2.10 | (g.24411.CDS.3471 and g.24411.CDS.3166) or g.24411.CDS.361 | -
glycine-cleavage complex | NAD+ + Dihydrolipolprotein → H+ + NADH + Lipoylprotein | cytosol | 1.8.1.4 | (g.24411.CDS.3166 and g.24411.CDS.3646) or (unknown gene and g.24411.CDS.3166 and unknown gene) | -
glycine hydroxymethyltransferase, reversible | 5,6,7,8-Tetrahydrofolate + L-serine ⇌ H2O + Glycine + 5,10-Methylenetetrahydrofolate | cytosol | 2.1.2.1 | 1124991.3.peg.1941 | -
L-threonine deaminase | L-threonine → Ammonium + 2-Oxobutanoate | cytosol | 4.3.1.19 | 1124991.3.peg.3228 or 1124991.3.peg.8 | -
3-Phospho-D-glycerateNAD+ 2-oxidoreductase | NAD+ + 3-Phospho-D-glycerate ⇌ H+ + NADH + 3-phosphonatooxypyruvate(3-) | cytosol | - | 1124991.3.peg.3174 | -
phosphoserine transaminase | L-glutamate(1-) + 3-phosphonatooxypyruvate(3-) → 2-Oxoglutarate + O-Phospho-L-serine | cytosol | 2.6.1.52 | 1124991.3.peg.933 | -
phosphoserine phosphatase (L-serine) | H2O + O-Phospho-L-serine → phosphate + L-serine | cytosol | 3.1.3.3 | 1124991.3.peg.2057 or 1124991.3.peg.3362 or 1124991.3.peg.3485 or 1124991.3.peg.662 | -
sarcosine oxidase | H2O + O2 + Sarcosine → formaldehyde + Glycine + Hydrogen peroxide | cytosol | 1.5.3.1 | unknown gene and g.24411.CDS.2053 | -
d_Serine deaminase | D-serine → Ammonium + pyruvate | cytosol | 4.3.1.18 | g.24411.CDS.582 | -